Cecum.out.p_ctg.gfa.seq.fa.len.circular.fa.152 (ParkinsonLab/ChickenGIT_modeling): reductive glycine pathway of autotrophic CO2 fixation
Organism: an organism or community that the file does not name
8 reactions and 3 genes.

reaction | equation | compartment | EC | gene rule | PMID
Acetate:CoA ligase (AMP-forming) | ATP + CoA + Acetate → H+ + AMP + PPi + Acetyl-CoA | cytosol | 6.2.1.1 | - | -
pyruvate ferredoxin oxidoreductase | CO2 + H+ + Acetyl-CoA + 2 Reducedferredoxin ⇌ Pyruvate + CoA + 2 Oxidizedferredoxin | cytosol | 1.2.7.1 | - | -
ATP:acetate phosphotransferase | ATP + Acetate ⇌ ADP + Acetylphosphate | cytosol | 2.7.2.1 | Cecum_out_p_ctg_gfa_seq_fa_len_circular__265806_266987 | -
ATP:acetate adenylyltransferase | ATP + Acetate → PPi + Acetyl adenylate | cytosol | 6.2.1.1 | - | -
acetyl adenylate:CoA acetyltransferase | CoA + Acetyl adenylate → H+ + AMP + Acetyl-CoA | cytosol | 6.2.1.1 | - | -
Formate:tetrahydrofolate ligase (ADP-forming) | ATP + Formate + Tetrahydrofolate → ADP + Phosphate + 10-Formyltetrahydrofolate | cytosol | 6.3.4.3 | Cecum_out_p_ctg_gfa_seq_fa_len_circular__793115_791466 | -
5,10-Methenyltetrahydrofolate 5-hydrolase(decyclizing) | H2O + 5-10-Methenyltetrahydrofolate ⇌ H+ + 10-Formyltetrahydrofolate | cytosol | 3.5.4.9 | Cecum_out_p_ctg_gfa_seq_fa_len_circular__522028_522768 | -
5,10-methylenetetrahydrofolate:NADP+ oxidoreductase | NADP + 5-10-Methylenetetrahydrofolate ⇌ NADPH + 5-10-Methenyltetrahydrofolate | cytosol | 1.5.1.5 | Cecum_out_p_ctg_gfa_seq_fa_len_circular__522028_522768 | -

Genes: Cecum_out_p_ctg_gfa_seq_fa_len_circular__265806_266987, Cecum_out_p_ctg_gfa_seq_fa_len_circular__793115_791466, Cecum_out_p_ctg_gfa_seq_fa_len_circular__522028_522768